KBase model GCF_000007525.1: Thiamine metabolism
Organism: Bifidobacterium longum NCC2705
7 reactions and 4 genes.
The model file names no subsystems; reactions are grouped by the subsystem or pathway that their identifiers have in BiGG, VMH, KEGG or MetaCyc, so a group may be only a fragment of its pathway.

reaction | equation | compartment | EC | gene rule | PMID
rxn02484_c0: ATP:4-amino-5-hydroxymethyl-2-methylpyrimidine 5-phosphotransferase | ATP + Toxopyrimidine ⇌ ADP + H+ + 4-Amino-5-phosphomethyl-2-methylpyrimidine | cytosol | 2.7.1.49 | BL0113 | -
rxn03108_c0: ATP:4-amino-2-methyl-5-phosphomethylpyrimidine phosphotransferase | ATP + H+ + 4-Amino-5-phosphomethyl-2-methylpyrimidine ⇌ ADP + 4-Amino-2-methyl-5-diphosphomethylpyrimidine | cytosol | 2.7.4.7 | BL0113 | -
rxn02305_c0: 2-methyl-4-amino-5-hydroxymethylpyrimidine-diphosphate:4-methyl-5-(2-phosphoethyl)-thiazole 2-methyl-4-aminopyridine-5-methenyltransferase | 4-Methyl-5--2-phosphoethyl-thiazole + 4-Amino-2-methyl-5-diphosphomethylpyrimidine → PPi + Thiamine phosphate | cytosol | 2.5.1.3 | - | -
rxn00438_c0: ATP:thiamin-phosphate phosphotransferase | ATP + H+ + Thiamine phosphate → ADP + TPP | cytosol | 2.7.4.16 | - | -
rxn00440_c0: ATP:thiamine diphosphotransferase | ATP + Thiamin ⇌ AMP + TPP + H+ | cytosol | 2.7.6.2 | BL1364 | -
rxn03909_c0: 1-Deoxy-D-xylulose-5-phosphate pyruvate-lyase (carboxylating) | Pyruvate + H+ + Glyceraldehyde3-phosphate → CO2 + 1-deoxy-D-xylulose5-phosphate | cytosol | 2.2.1.7 | BL1132 | -
rxn03075_c0: ATP:4-methyl-5-(2-hydroxyethyl)-thiazole 2-phosphotransferase | ATP + 4-Methyl-5--2-hydroxyethyl-thiazole ⇌ ADP + H+ + 4-Methyl-5--2-phosphoethyl-thiazole | cytosol | 2.7.1.50 | BL0115 | -

Genes: BL0113, BL1364, BL1132, BL0115